Valine, leucine, and isoleucine metabolism in Plasmodium cynomolgi strain B
Subsystem of Plasmodium cynomolgi strain B_GCF_000321355.1.faa (wupeng1998/PEAR), a genome-scale metabolic model of Plasmodium cynomolgi strain B. It holds 14 reactions and 2 genes.
The model file names no subsystems; reactions are grouped by the subsystem or pathway that their identifiers have in BiGG, VMH, KEGG or MetaCyc, so a group may be only a fragment of its pathway.

1. 3-hydroxyisobutyryl-CoA hydrolase, EC 3.1.2.4
   (S)-3-Hydroxyisobutyryl-CoA + H2O -> 3-Hydroxy-2-methylpropanoate + CoA + H+  (cytosol)
   Genes: XP_004225175.1
   MetaNetX MNXR137943

2. Acetolactate synthase, EC 2.2.1.6
   H+ + 2 Pyruvate -> (S)-2-Acetolactate + CO2  (cytosol)
   Rhea 25249, 25250; KEGG R00226; MetaNetX MNXR95271

3. Ketol-acid reductoisomerase (2,3-dihydroxy-3-methylbutanoate), EC 1.1.1.383, 1.1.1.86
   (R)-2,3-Dihydroxy-3-methylbutanoate + NADP+ <-> (S)-2-Acetolactate + H+ + NADPH  (cytosol)
   Rhea 22068, 22069; KEGG R04439; MetaNetX MNXR97523

4. Acyl CoA dehydrogenase  isobutyryl CoA, EC 1.3.99.2
   2 Isobutyryl-CoA + O2 -> 2 2-Methylprop-2-enoyl-CoA + 2 H2O  (cytosol)
   MetaNetX MNXR95362

5. Dihydroxy-acid dehydratase (2,3-dihydroxy-3-methylbutanoate), EC 4.2.1.9
   (R)-2,3-Dihydroxy-3-methylbutanoate -> 3-Methyl-2-oxobutanoate + H2O  (cytosol)
   Rhea 24809, 24810; KEGG R04441; MetaNetX MNXR97358

6. Valine transaminase, EC 2.6.1.42, 2.6.1.6
   2-Oxoglutarate + L-Valine <-> 3-Methyl-2-oxobutanoate + L-Glutamate  (cytosol)
   Genes: XP_004223948.1
   Rhea 24813, 24814; KEGG R01214; MetaNetX MNXR96230

7. 2-isopropylmalate synthase, EC 2.3.3.13
   3-Methyl-2-oxobutanoate + Acetyl-CoA + H2O -> 3-Carboxy-3-hydroxy-4-methylpentanoate + CoA + H+  (cytosol)
   Rhea 21524, 21525; KEGG R01213; MetaNetX MNXR100879

8. 2-isopropylmalate hydratase, EC 4.2.1.33
   2-Isopropylmaleate + H2O <-> 3-Carboxy-3-hydroxy-4-methylpentanoate  (cytosol)
   Rhea 16293, 16294; KEGG R03968; MetaNetX MNXR100826

9. Isoleucine transaminase, EC 2.6.1.42
   2-Oxoglutarate + L-Isoleucine <-> (S)-3-Methyl-2-oxopentanoate + L-Glutamate  (cytosol)
   Genes: XP_004223948.1
   Rhea 24801, 24802; KEGG R02199; MetaNetX MNXR96228

10. Leucine transaminase, EC 2.6.1.42, 2.6.1.6, 2.6.1.67
   2-Oxoglutarate + L-Leucine <-> 4-Methyl-2-oxopentanoate + L-Glutamate  (cytosol)
   Genes: XP_004223948.1
   Rhea 18321, 18322; KEGG R01090; MetaNetX MNXR96229

11. 2-aceto-2-hydroxybutanoate synthase, EC 2.2.1.6
   2-Oxobutanoate + H+ + Pyruvate -> (S)-2-Aceto-2-hydroxybutanoate + CO2  (cytosol)
   Rhea 27654, 27655; KEGG R08648; MetaNetX MNXR95260

12. Ketol-acid reductoisomerase (2-Acetolactate), EC 1.1.1.86
   (S)-2-Aceto-2-hydroxybutanoate + H+ + NADPH <-> (R)-2,3-Dihydroxy-3-methylpentanoate + NADP+  (cytosol)
   Rhea 13493, 13494; MetaNetX MNXR100902

13. Dihydroxy-acid dehydratase (2,3-dihydroxy-3-methylpentanoate), EC 4.2.1.9
   (R)-2,3-Dihydroxy-3-methylpentanoate -> (S)-3-Methyl-2-oxopentanoate + H2O  (cytosol)
   Rhea 27694, 27695; KEGG R05070; MetaNetX MNXR97359

14. 3-isopropylmalate dehydratase, EC 4.2.1.33
   3-Carboxy-2-hydroxy-4-methylpentanoate <-> 2-Isopropylmaleate + H2O  (cytosol)
   Rhea 10676, 10677; KEGG R04001; MetaNetX MNXR100827